Leukotriene metabolism in Homo sapiens (part 2 of 2)
Subsystem of Generic genome-scale metabolic model of Homo sapiens (QuantitativeBiology/ai-hackathon-humangem), a genome-scale metabolic model of Homo sapiens. It holds 170 reactions and 180 genes.

90. unspecific monooxygenase (6,7-dihydro-5-oxo-LTB4) (MAR01154), EC 1.14.14.1
   6,7-dihydro-5-oxo-LTB4 + H+ + NADPH ⇌ 6,7-dihydro-LTB4 + NADP+  (mitochondria)
   Genes: CYP3A43 or CYP3A5 or CYP2E1 or CYP2J2 or CYP1B1 or CYP2C9 or CYP2C8 or CYP1A1 or CYP1A2 or CYP4B1 or CYP2U1 or CYP3A4 or CYP3A7 or CYP2C19 or CYP2S1 or CYP4F11 or CYP4Z1 or CYP4F8 or CYP2F1 or CYP2A13 or CYP2A7 or CYP2A6
   Evidence: PMID 9694844

91. long-chain-fatty-acid-CoA ligase (6,7-dihydro-5-oxo-LTB4) (MAR01158), EC 6.2.1.3
   6,7-dihydro-5-oxo-LTB4 + ATP + CoA → 5-oxo-12(R)-hydroxy-eicosa-(8E,10E,14Z)-trienoyl-CoA + AMP + PPi  (mitochondria)
   Genes: ACSL4 or ACSBG1 or ACSL3 or ACSBG2 or SLC27A2 or ACSL1 or ACSL6 or ACSL5
   Evidence: PMID 9784915

92. acyl-CoA oxidase (5-oxo-12(R)-hydroxy-eicosa-(8E,10E,14Z)-trienoyl-CoA) (MAR01161), EC 1.3.3.6
   5-oxo-12(R)-hydroxy-eicosa-(8E,10E,14Z)-trienoyl-CoA + O2 → 5-oxo-12(R)-hydroxy-eicosa-(2E,8E,10E,14Z)-tetraenoyl-CoA + H2O2  (mitochondria)
   Genes: ACOX3 or ACOX1
   Evidence: PMID 7649996

93. hydroxyacyl-CoA dehydrogenase trifunctional multienzyme complex (MAR01163), EC 4.2.1.17
   5-oxo-12(R)-hydroxy-eicosa-(2E,8E,10E,14Z)-tetraenoyl-CoA + H2O → 3(S),12(R)-dihydroxy-5-oxo-eicosa-(8E,10E,14Z)-trienoyl-CoA  (mitochondria)
   Genes: HADHA
   Evidence: PMID 7649996

94. 3-hydroxyacyl-CoA dehydrogenase (MAR01165), EC 1.1.1.35, 1.1.1.211
   3(S),12(R)-dihydroxy-5-oxo-eicosa-(8E,10E,14Z)-trienoyl-CoA + NAD+ → 3,5-dioxo-12(R)-hydroxy-eicosa-(8E,10E,14Z)-trienoyl-CoA + H+ + NADH  (mitochondria)
   Genes: HSD17B10 and HADHA and HADH
   Evidence: PMID 7649996

95. acetyl-CoA C-acyltransferase (MAR01167), EC 2.3.1.16, 1.1.1.211
   3,5-dioxo-12(R)-hydroxy-eicosa-(8E,10E,14Z)-trienoyl-CoA + CoA → 3-oxo-10(R)-hydroxy-octadeca-(6E,8E,12Z)-trienoyl-CoA + acetyl-CoA  (mitochondria)
   Genes: HADHA and HADHB and ACAA2
   Evidence: PMID 7649996

96. palmitoyl-CoA hydrolase (3-oxo-10(R)-hydroxy-octadeca-(6E,8E,12Z)-trienoyl-CoA) (MAR01170), EC 3.1.2.2
   3-oxo-10(R)-hydroxy-octadeca-(6E,8E,12Z)-trienoyl-CoA + H2O → 3-oxo-10(R)-hydroxy-octadeca-(6E,8E,12Z)-trienoate + CoA + H+  (mitochondria)
   Genes: ACOT7 or ACOT2 or BAAT or ACOT4 or ACOT1 or ACOT6
   Evidence: PMID 11673457

97. cytochrome P450 (5-oxo-6-trans-LTB4) (MAR01151)
   5-oxo-6-trans-LTB4 + H+ + NADPH ⇌ 6,7-dihydro-5-oxo-LTB4 + NADP+  (endoplasmic reticulum)
   Genes: CYP3A43 or CYP2D6 or CYP3A5 or CYP2E1 or CYP2J2 or CYP1B1 or CYP2C9 or CYP2C8 or CYP1A1 or CYP1A2 or CYP4B1 or CYP2U1 or CYP3A4 or CYP2S1 or CYP4F11 or CYP4Z1 or CYP4F12 or CYP4F8 or CYP2F1 or CYP2A13 or CYP2A7 or CYP2A6

98. unspecific monooxygenase (6,7-dihydro-5-oxo-LTB4) (MAR01155), EC 1.14.14.1
   6,7-dihydro-5-oxo-LTB4 + H+ + NADPH ⇌ 6,7-dihydro-LTB4 + NADP+  (endoplasmic reticulum)
   Genes: CYP3A43 or CYP2D6 or CYP3A5 or CYP2C18 or CYP2E1 or CYP2J2 or CYP1B1 or CYP2C9 or CYP2C8 or CYP1A1 or CYP1A2 or CYP4B1 or CYP2U1 or CYP3A4 or CYP2C19 or CYP2S1 or CYP4F11 or CYP4Z1 or CYP2B6 or CYP2F1 or CYP2A13 or CYP2A7 or CYP2A6
   Evidence: PMID 9694844

99. long-chain-fatty-acid-CoA ligase (6,7-dihydro-5-oxo-LTB4) (MAR01159), EC 6.2.1.3
   6,7-dihydro-5-oxo-LTB4 + ATP + CoA → 5-oxo-12(R)-hydroxy-eicosa-(8E,10E,14Z)-trienoyl-CoA + AMP + PPi  (endoplasmic reticulum)
   Genes: ACSL4 or ACSBG1 or ACSL3 or ACSBG2 or SLC27A2 or ACSL1 or ACSL6 or ACSL5
   Evidence: PMID 9784915

100. cytochrome P450 (5-oxo-6-trans-LTB4) (MAR01152)
   5-oxo-6-trans-LTB4 + H+ + NADPH ⇌ 6,7-dihydro-5-oxo-LTB4 + NADP+  (peroxisome)
   Genes: CYP3A43 or CYP2D6 or CYP3A5 or CYP2C18 or CYP2E1 or CYP2J2 or CYP1B1 or CYP2C9 or CYP2C8 or CYP1A1 or CYP1A2 or CYP4B1 or CYP2U1 or CYP3A4 or CYP3A7 or CYP2S1 or CYP4F11 or CYP4Z1 or CYP4F12 or CYP4F8 or CYP2B6 or CYP2F1 or CYP2A13 or CYP2A7 or CYP2A6

101. unspecific monooxygenase (6,7-dihydro-5-oxo-LTB4) (MAR01156), EC 1.14.14.1
   6,7-dihydro-5-oxo-LTB4 + H+ + NADPH ⇌ 6,7-dihydro-LTB4 + NADP+  (peroxisome)
   Genes: CYP3A43 or CYP2D6 or CYP3A5 or CYP2C18 or CYP2E1 or CYP2J2 or CYP1B1 or CYP2C8 or CYP1A1 or CYP1A2 or CYP4B1 or CYP2U1 or CYP3A4 or CYP2C19 or CYP2S1 or CYP4F11 or CYP4Z1 or CYP4F12 or CYP2B6 or CYP2F1 or CYP2A13 or CYP2A7 or CYP2A6
   Evidence: PMID 9694844

102. long-chain-fatty-acid-CoA ligase (6,7-dihydro-5-oxo-LTB4) (MAR01160), EC 6.2.1.3
   6,7-dihydro-5-oxo-LTB4 + ATP + CoA → 5-oxo-12(R)-hydroxy-eicosa-(8E,10E,14Z)-trienoyl-CoA + AMP + PPi  (peroxisome)
   Genes: ACSL4 or ACSBG1 or ACSL3 or ACSBG2 or SLC27A2 or ACSL1 or ACSL6 or ACSL5
   Evidence: PMID 9784915

103. acyl-CoA oxidase (5-oxo-12(R)-hydroxy-eicosa-(8E,10E,14Z)-trienoyl-CoA) (MAR01162), EC 1.3.3.6
   5-oxo-12(R)-hydroxy-eicosa-(8E,10E,14Z)-trienoyl-CoA + FAD → 5-oxo-12(R)-hydroxy-eicosa-(2E,8E,10E,14Z)-tetraenoyl-CoA + FADH2  (peroxisome)
   Genes: ACOX3 or ACOX1
   Evidence: PMID 7649996

104. enoyl-CoA hydratase (5-oxo-12(R)-hydroxy-eicosa-(2E,8E,10E,14Z)-tetraenoyl-CoA) (MAR01164), EC 4.2.1.17
   5-oxo-12(R)-hydroxy-eicosa-(2E,8E,10E,14Z)-tetraenoyl-CoA + H2O → 3(S),12(R)-dihydroxy-5-oxo-eicosa-(8E,10E,14Z)-trienoyl-CoA  (peroxisome)
   Genes: HADHA and EHHADH and ECI1 and ECI2
   Evidence: PMID 7649996

105. 3-hydroxyacyl-CoA dehydrogenase (MAR01166), EC 1.1.1.35, 1.1.1.211
   3(S),12(R)-dihydroxy-5-oxo-eicosa-(8E,10E,14Z)-trienoyl-CoA + NAD+ → 3,5-dioxo-12(R)-hydroxy-eicosa-(8E,10E,14Z)-trienoyl-CoA + H+ + NADH  (peroxisome)
   Genes: ACAA1 and EHHADH and HSD17B4
   Evidence: PMID 7649996

106. acetyl-CoA C-acyltransferase (MAR01168), EC 2.3.1.16
   3,5-dioxo-12(R)-hydroxy-eicosa-(8E,10E,14Z)-trienoyl-CoA + CoA → 3-oxo-10(R)-hydroxy-octadeca-(6E,8E,12Z)-trienoyl-CoA + acetyl-CoA  (peroxisome)
   Genes: ACAA1 and MYO5B
   Evidence: PMID 7649996

107. palmitoyl-CoA hydrolase (3-oxo-10(R)-hydroxy-octadeca-(6E,8E,12Z)-trienoyl-CoA) (MAR01171), EC 3.1.2.2
   3-oxo-10(R)-hydroxy-octadeca-(6E,8E,12Z)-trienoyl-CoA + H2O → 3-oxo-10(R)-hydroxy-octadeca-(6E,8E,12Z)-trienoate + CoA + H+  (peroxisome)
   Genes: ACOT7 or ACOT2 or BAAT or ACOT4 or ACOT1 or ACOT6
   Evidence: PMID 11673457

108. 5-oxo-(6E)-12-epi-LTB4 to 5-oxo-12-HETE conversion (MAR01186)
   5-oxo-(6E)-12-epi-LTB4 ⇌ 5-oxo-12-HETE  (cytosol)
   Evidence: PMID 1326548, 7929234

109. carbonyl reductase (NADPH) (5-oxo-(6E)-12-epi-LTB4) (MAR01190), EC 1.1.1.184
   5-oxo-(6E)-12-epi-LTB4 + H+ + NADPH ⇌ 6-trans-12-epi-LTB4 + NADP+  (cytosol)
   Genes: DHRS4 or CBR1 or CBR3
   Evidence: PMID 9694844

110. carbonyl reductase (NADPH) (5-oxo-(6E)-12-epi-LTB4) (MAR01191), EC 1.1.1.184
   5-oxo-(6E)-12-epi-LTB4 + H+ + NADPH ⇌ 6-trans-12-epi-LTB4 + NADP+  (mitochondria)
   Genes: DHRS4 or CBR1 or CBR3
   Evidence: PMID 9694844

111. carbonyl reductase (NADPH) (5-oxo-(6E)-12-epi-LTB4) (MAR01192), EC 1.1.1.184
   5-oxo-(6E)-12-epi-LTB4 + H+ + NADPH ⇌ 6-trans-12-epi-LTB4 + NADP+  (peroxisome)
   Genes: DHRS4 or CBR1 or CBR3
   Evidence: PMID 9694844

112. unspecific monooxygenase (5-oxo-(6E)-12-epi-LTB4) (MAR01193), EC 1.14.14.1
   5-oxo-(6E)-12-epi-LTB4 + H+ + NADPH ⇌ 6,7-dihydro-5-oxo-12-epi-LTB4 + NADP+  (cytosol)
   Genes: CYP3A43 or CYP2D6 or CYP3A5 or CYP2E1 or CYP2J2 or CYP1B1 or CYP2C9 or CYP2C8 or CYP1A1 or CYP1A2 or CYP4B1 or CYP2U1 or CYP3A4 or CYP3A7 or CYP2C19 or CYP2S1 or CYP4F11 or CYP4Z1 or CYP4F12 or CYP4F8 or CYP2B6 or CYP2F1 or CYP2A13 or CYP2A7 or CYP2A6
   Evidence: PMID 9694844

113. 6,7-dihydro-12-epi-LTB4 oxidation (MAR01197)
   6,7-dihydro-12-epi-LTB4 + NADP+ ⇌ 6,7-dihydro-5-oxo-12-epi-LTB4 + H+ + NADPH  (cytosol)

114. long-chain-fatty-acid-CoA ligase (6,7-dihydro-5-oxo-12-epi-LTB4) (MAR01200), EC 6.2.1.3
   6,7-dihydro-5-oxo-12-epi-LTB4 + ATP + CoA → 5-oxo-12(S)-hydroxy-eicosa-(8E,10E,14Z)-trienoyl-CoA + AMP + PPi  (cytosol)
   Genes: ACSL4 or ACSBG1 or ACSL3 or ACSBG2 or SLC27A2 or ACSL1 or ACSL6 or ACSL5
   Evidence: PMID 9784915

115. unspecific monooxygenase (5-oxo-(6E)-12-epi-LTB4) (MAR01194), EC 1.14.14.1
   5-oxo-(6E)-12-epi-LTB4 + H+ + NADPH ⇌ 6,7-dihydro-5-oxo-12-epi-LTB4 + NADP+  (mitochondria)
   Genes: CYP3A43 or CYP2D6 or CYP3A5 or CYP2E1 or CYP2J2 or CYP1B1 or CYP2C9 or CYP2C8 or CYP1A1 or CYP1A2 or CYP4B1 or CYP2U1 or CYP3A4 or CYP3A7 or CYP2C19 or CYP2S1 or CYP4F11 or CYP4Z1 or CYP4F12 or CYP4F8 or CYP2B6 or CYP2F1 or CYP2A13 or CYP2A7 or CYP2A6
   Evidence: PMID 9694844

116. 6,7-dihydro-12-epi-LTB4 oxidation (MAR01198)
   6,7-dihydro-12-epi-LTB4 + NADP+ ⇌ 6,7-dihydro-5-oxo-12-epi-LTB4 + H+ + NADPH  (mitochondria)

117. long-chain-fatty-acid-CoA ligase (6,7-dihydro-5-oxo-12-epi-LTB4) (MAR01201), EC 6.2.1.3
   6,7-dihydro-5-oxo-12-epi-LTB4 + ATP + CoA → 5-oxo-12(S)-hydroxy-eicosa-(8E,10E,14Z)-trienoyl-CoA + AMP + PPi  (mitochondria)
   Genes: ACSL4 or ACSBG1 or ACSL3 or ACSBG2 or SLC27A2 or ACSL1 or ACSL6 or ACSL5
   Evidence: PMID 9784915

118. acyl-CoA oxidase (5-oxo-12(S)-hydroxy-eicosa-(8E,10E,14Z)-trienoyl-CoA) (MAR01204), EC 1.3.3.6
   5-oxo-12(S)-hydroxy-eicosa-(8E,10E,14Z)-trienoyl-CoA + O2 → 5-oxo-12(S)-hydroxy-eicosa-(2E,8E,10E,14Z)-tetraenoyl-CoA + H2O2  (mitochondria)
   Genes: ACOX3 or ACOX1
   Evidence: PMID 7649996

119. hydroxyacyl-CoA dehydrogenase trifunctional multienzyme complex (MAR01206), EC 4.2.1.17
   5-oxo-12(S)-hydroxy-eicosa-(2E,8E,10E,14Z)-tetraenoyl-CoA + H2O → 3(S),12(S)-dihydroxy-5-oxo-eicosa-(8E,10E,14Z)-trienoyl-CoA  (mitochondria)
   Genes: HADHA
   Evidence: PMID 7649996

120. 3-hydroxyacyl-CoA dehydrogenase (MAR01208), EC 1.1.1.35, 1.1.1.211
   3(S),12(S)-dihydroxy-5-oxo-eicosa-(8E,10E,14Z)-trienoyl-CoA + NAD+ → 3,5-dioxo-12(S)-hydroxy-eicosa-(8E,10E,14Z)-trienoyl-CoA + H+ + NADH  (mitochondria)
   Genes: HSD17B10 and HADHA and HADH
   Evidence: PMID 7649996

121. acetyl-CoA C-acyltransferase (MAR01210), EC 2.3.1.16, 1.1.1.211
   3,5-dioxo-12(S)-hydroxy-eicosa-(8E,10E,14Z)-trienoyl-CoA + CoA → 3-oxo-10(S)-hydroxy-octadeca-(6E,8E,12Z)-trienoyl-CoA + acetyl-CoA  (mitochondria)
   Genes: HADHA and HADHB and ACAA2
   Evidence: PMID 7649996

122. palmitoyl-CoA hydrolase (3-oxo-10(S)-hydroxy-octadeca-(6E,8E,12Z)-trienoyl-CoA) (MAR01212), EC 3.1.2.2
   3-oxo-10(S)-hydroxy-octadeca-(6E,8E,12Z)-trienoyl-CoA + H2O → 3-oxo-10(S)-hydroxy-octadeca-(6E,8E,12Z)-trienoate + CoA + H+  (mitochondria)
   Genes: ACOT7 or ACOT2 or BAAT or ACOT4 or ACOT1 or ACOT6
   Evidence: PMID 11673457

123. unspecific monooxygenase (5-oxo-(6E)-12-epi-LTB4) (MAR01195), EC 1.14.14.1
   5-oxo-(6E)-12-epi-LTB4 + H+ + NADPH ⇌ 6,7-dihydro-5-oxo-12-epi-LTB4 + NADP+  (endoplasmic reticulum)
   Genes: CYP3A43 or CYP2D6 or CYP3A5 or CYP2E1 or CYP2J2 or CYP1B1 or CYP2C9 or CYP2C8 or CYP1A1 or CYP1A2 or CYP4B1 or CYP2U1 or CYP3A4 or CYP3A7 or CYP2C19 or CYP2S1 or CYP4F11 or CYP4Z1 or CYP4F12 or CYP4F8 or CYP2B6 or CYP2F1 or CYP2A13 or CYP2A7 or CYP2A6
   Evidence: PMID 9694844

124. long-chain-fatty-acid-CoA ligase (6,7-dihydro-5-oxo-12-epi-LTB4) (MAR01202), EC 6.2.1.3
   6,7-dihydro-5-oxo-12-epi-LTB4 + ATP + CoA → 5-oxo-12(S)-hydroxy-eicosa-(8E,10E,14Z)-trienoyl-CoA + AMP + PPi  (endoplasmic reticulum)
   Genes: ACSL4 or ACSBG1 or ACSL3 or ACSBG2 or SLC27A2 or ACSL1 or ACSL6 or ACSL5
   Evidence: PMID 9784915

125. unspecific monooxygenase (5-oxo-(6E)-12-epi-LTB4) (MAR01196), EC 1.14.14.1
   5-oxo-(6E)-12-epi-LTB4 + H+ + NADPH ⇌ 6,7-dihydro-5-oxo-12-epi-LTB4 + NADP+  (peroxisome)
   Genes: CYP3A43 or CYP2D6 or CYP3A5 or CYP2C18 or CYP2E1 or CYP2J2 or CYP1B1 or CYP2C8 or CYP1A1 or CYP1A2 or CYP4B1 or CYP2U1 or CYP3A4 or CYP3A7 or CYP2C19 or CYP2S1 or CYP4F11 or CYP4Z1 or CYP4F12 or CYP2B6 or CYP2F1 or CYP2A13 or CYP2A7 or CYP2A6
   Evidence: PMID 9694844

126. 6,7-dihydro-12-epi-LTB4 oxidation (MAR01199)
   6,7-dihydro-12-epi-LTB4 + NADP+ ⇌ 6,7-dihydro-5-oxo-12-epi-LTB4 + H+ + NADPH  (peroxisome)

127. long-chain-fatty-acid-CoA ligase (6,7-dihydro-5-oxo-12-epi-LTB4) (MAR01203), EC 6.2.1.3
   6,7-dihydro-5-oxo-12-epi-LTB4 + ATP + CoA → 5-oxo-12(S)-hydroxy-eicosa-(8E,10E,14Z)-trienoyl-CoA + AMP + PPi  (peroxisome)
   Genes: ACSL4 or ACSBG1 or ACSL3 or ACSBG2 or SLC27A2 or ACSL1 or ACSL6 or ACSL5
   Evidence: PMID 9784915

128. acyl-CoA oxidase 3, pristanoyl (MAR01205), EC 1.3.3.6
   5-oxo-12(S)-hydroxy-eicosa-(8E,10E,14Z)-trienoyl-CoA + FAD → 5-oxo-12(S)-hydroxy-eicosa-(2E,8E,10E,14Z)-tetraenoyl-CoA + FADH2  (peroxisome)
   Genes: ACOX3
   Evidence: PMID 7649996

129. enoyl-CoA hydratase (5-oxo-12(S)-hydroxy-eicosa-(2E,8E,10E,14Z)-tetraenoyl-CoA) (MAR01207), EC 4.2.1.17
   5-oxo-12(S)-hydroxy-eicosa-(2E,8E,10E,14Z)-tetraenoyl-CoA + H2O → 3(S),12(S)-dihydroxy-5-oxo-eicosa-(8E,10E,14Z)-trienoyl-CoA  (peroxisome)
   Genes: HADHA and EHHADH and ECI1 and ECI2
   Evidence: PMID 7649996

130. 3-hydroxyacyl-CoA dehydrogenase (MAR01209), EC 1.1.1.35, 1.1.1.211
   3(S),12(S)-dihydroxy-5-oxo-eicosa-(8E,10E,14Z)-trienoyl-CoA + NAD+ → 3,5-dioxo-12(S)-hydroxy-eicosa-(8E,10E,14Z)-trienoyl-CoA + H+ + NADH  (peroxisome)
   Genes: ACAA1 and EHHADH and HSD17B4
   Evidence: PMID 7649996

131. acetyl-CoA C-acyltransferase (MAR01211), EC 2.3.1.16
   3,5-dioxo-12(S)-hydroxy-eicosa-(8E,10E,14Z)-trienoyl-CoA + CoA → 3-oxo-10(S)-hydroxy-octadeca-(6E,8E,12Z)-trienoyl-CoA + acetyl-CoA  (peroxisome)
   Genes: ACAA1 and MYO5B
   Evidence: PMID 7649996

132. palmitoyl-CoA hydrolase (3-oxo-10(S)-hydroxy-octadeca-(6E,8E,12Z)-trienoyl-CoA) (MAR01213), EC 3.1.2.2
   3-oxo-10(S)-hydroxy-octadeca-(6E,8E,12Z)-trienoyl-CoA + H2O → 3-oxo-10(S)-hydroxy-octadeca-(6E,8E,12Z)-trienoate + CoA + H+  (peroxisome)
   Genes: ACOT7 or ACOT2 or BAAT or ACOT4 or ACOT1 or ACOT6
   Evidence: PMID 11673457

133. leukotriene-B4 20-monooxygenase (10,11-dihydro-LTB4) (MAR01235), EC 1.14.14.94
   10,11-dihydro-LTB4 + H+ + NADPH + O2 → 20-OH-10,11-dihydro-LTB4 + H2O + NADP+  (endoplasmic reticulum)
   Genes: CYP4F11 or CYP4F22 or CYP4F2 or CYP4F8 or CYP4F3
   Evidence: PMID 9862787, 8244977

134. leukotriene-B4 20-monooxygenase (20-OH-10,11-dihydro-LTB4) (MAR01237), EC 1.14.14.94
   20-OH-10,11-dihydro-LTB4 + H+ + NADPH + O2 → 10,11-dihydro-20-dihydroxy-LTB4 + H2O + NADP+  (endoplasmic reticulum)
   Genes: CYP4F11 or CYP4F22 or CYP4F2 or CYP4F8 or CYP4F3
   Evidence: PMID 9862787, 8244977

135. leukotriene-B4 20-monooxygenase (10,11-dihydro-20-dihydroxy-LTB4) (MAR01239), EC 1.14.14.94
   10,11-dihydro-20-dihydroxy-LTB4 + H+ + NADPH + O2 → 10,11-dihydro-20-trihydroxy-LTB4 + H2O + NADP+  (endoplasmic reticulum)
   Genes: CYP4F11 or CYP4F22 or CYP4F2 or CYP4F8 or CYP4F3
   Evidence: PMID 9862787, 8244977

136. carbonyl reductase (NADPH) (20-COOH-10,11-dihydro-LTB4) (MAR01245), EC 1.1.1.184
   20-COOH-10,11-dihydro-LTB4 + NADP+ → 20-COOH-LTB4 + H+ + NADPH  (mitochondria)
   Genes: DHRS4 or CBR1 or CBR3
   Evidence: PMID 9862787, 8847485

137. 20-COOH-LTB4 oxidation (MAR01247)
   20-COOH-LTB4 + CoA + FAD + H2O + NAD+ → 18-COOH-LTB4 + acetyl-CoA + FADH2 + H+ + NADH  (mitochondria)

138. long-chain-fatty-acid-CoA ligase (20-COOH-LTB4) (MAR01249), EC 6.2.1.3
   20-COOH-LTB4 + ATP + CoA → 20-CoA-20-oxo-LTB4 + AMP + PPi  (mitochondria)
   Genes: ACSL4 or ACSBG1 or ACSL3 or ACSBG2 or SLC27A2 or ACSL1 or ACSL6 or ACSL5
   Evidence: PMID 9784915

139. acyl-CoA oxidase (20-CoA-20-oxo-LTB4) (MAR01253), EC 1.3.3.6
   20-CoA-20-oxo-LTB4 + O2 → (18E)-20-oxo-20-CoA-LTB4 + H2O2  (mitochondria)
   Genes: ACADVL or ACADL or ACAD9
   Evidence: PMID 12054595

140. hydroxyacyl-CoA dehydrogenase trifunctional multienzyme complex (MAR01255), EC 4.2.1.17
   (18E)-20-oxo-20-CoA-LTB4 + H2O → 20-CoA-20-oxo-18r-hydroxy-LTB4  (mitochondria)
   Genes: HADHA
   Evidence: PMID 12054595

141. 3-hydroxyacyl-CoA dehydrogenase (20-CoA-20-oxo-18r-hydroxy-LTB4) (MAR01257), EC 1.1.1.35, 1.1.1.211
   20-CoA-20-oxo-18r-hydroxy-LTB4 + NAD+ → 18,20-dioxo-20-CoA-LTB4 + H+ + NADH  (mitochondria)
   Genes: HSD17B10 and HADHA and HADH
   Evidence: PMID 12054595

142. acetyl-CoA C-acyltransferase (18,20-dioxo-20-CoA-LTB4) (MAR01259), EC 2.3.1.16, 1.1.1.211
   18,20-dioxo-20-CoA-LTB4 + CoA → 18-CoA-18-oxo-dinor-LTB4 + acetyl-CoA  (mitochondria)
   Genes: HADHA and HADHB and ACAA2
   Evidence: PMID 12054595

143. palmitoyl-CoA hydrolase (18-CoA-18-oxo-dinor-LTB4) (MAR01261), EC 3.1.2.2
   18-CoA-18-oxo-dinor-LTB4 + H2O → CoA + H+ + omega-carboxy-trinor-LTB4  (mitochondria)
   Genes: ACOT7 or ACOT2 or BAAT or ACOT4 or ACOT1 or ACOT6
   Evidence: PMID 11673457

144. carbonyl reductase (NADPH) (20-COOH-10,11-dihydro-LTB4) (MAR01246), EC 1.1.1.184
   20-COOH-10,11-dihydro-LTB4 + NADP+ → 20-COOH-LTB4 + H+ + NADPH  (peroxisome)
   Genes: DHRS4 or CBR1 or CBR3
   Evidence: PMID 9862787, 8847485

145. long-chain-fatty-acid-CoA ligase (20-COOH-LTB4) (MAR01251), EC 6.2.1.3
   20-COOH-LTB4 + ATP + CoA → 20-CoA-20-oxo-LTB4 + AMP + PPi  (peroxisome)
   Genes: ACSL4 or ACSBG1 or ACSL3 or ACSBG2 or SLC27A2 or ACSL1 or ACSL6 or ACSL5
   Evidence: PMID 9784915

146. acyl-CoA oxidase (20-CoA-20-oxo-LTB4) (MAR01254), EC 1.3.3.6
   20-CoA-20-oxo-LTB4 + FAD → (18E)-20-oxo-20-CoA-LTB4 + FADH2  (peroxisome)
   Genes: ACOX3 or ACOX1
   Evidence: PMID 12054595

147. enoyl-CoA hydratase ((18E)-20-oxo-20-CoA-LTB4) (MAR01256), EC 4.2.1.17
   (18E)-20-oxo-20-CoA-LTB4 + H2O → 20-CoA-20-oxo-18r-hydroxy-LTB4  (peroxisome)
   Genes: HADHA and EHHADH and ECI1 and ECI2
   Evidence: PMID 12054595

148. 3-hydroxyacyl-CoA dehydrogenase (20-CoA-20-oxo-18r-hydroxy-LTB4) (MAR01258), EC 1.1.1.35, 1.1.1.211
   20-CoA-20-oxo-18r-hydroxy-LTB4 + NAD+ → 18,20-dioxo-20-CoA-LTB4 + H+ + NADH  (peroxisome)
   Genes: ACAA1 and EHHADH and HSD17B4
   Evidence: PMID 12054595

149. acetyl-CoA C-acyltransferase (18,20-dioxo-20-CoA-LTB4) (MAR01260), EC 2.3.1.16
   18,20-dioxo-20-CoA-LTB4 + CoA → 18-CoA-18-oxo-dinor-LTB4 + acetyl-CoA  (peroxisome)
   Genes: ACAA1 and MYO5B
   Evidence: PMID 12054595

150. palmitoyl-CoA hydrolase (18-CoA-18-oxo-dinor-LTB4) (MAR01262), EC 3.1.2.2
   18-CoA-18-oxo-dinor-LTB4 + H2O → CoA + H+ + omega-carboxy-trinor-LTB4  (peroxisome)
   Genes: ACOT7 or ACOT2 or BAAT or ACOT4 or ACOT1 or ACOT6
   Evidence: PMID 11673457

151. long-chain-fatty-acid-CoA ligase (20-COOH-LTB4) (MAR01250), EC 6.2.1.3
   20-COOH-LTB4 + ATP + CoA → 20-CoA-20-oxo-LTB4 + AMP + PPi  (endoplasmic reticulum)
   Genes: ACSL4 or ACSBG1 or ACSL3 or ACSBG2 or SLC27A2 or ACSL1 or ACSL6 or ACSL5
   Evidence: PMID 9784915

152. long-chain-fatty-acid-CoA ligase (10,11-dihydro-LTB4) (MAR01265), EC 6.2.1.3
   10,11-dihydro-LTB4 + ATP + CoA → 10,11-dihydro-LTB4-CoA + AMP + PPi  (endoplasmic reticulum)
   Genes: ACSL4 or ACSBG1 or ACSL3 or ACSBG2 or SLC27A2 or ACSL1 or ACSL6 or ACSL5
   Evidence: PMID 9784915

153. leukotriene-E4 20-monooxygenase (leukotriene E4) (MAR01287), EC 1.14.13.34
   H+ + leukotriene E4 + NADPH + O2 → 20-hydroxy-LTE4 + H2O + NADP+  (peroxisome)
   Evidence: PMID 12054595

154. alcohol dehydrogenase (20-hydroxy-LTE4) (MAR01288), EC 1.1.1.1
   20-hydroxy-LTE4 + NAD+ → 20-oxo-LTE4 + H+ + NADH  (peroxisome)
   Genes: ADHFE1 or ADH6 or ADH1A or ADH7 or ADH5 or ADH4 or ADH1C
   Evidence: PMID 12054595

155. aldehyde dehydrogenase (NAD(+)) (20-oxo-LTE4) (MAR01289), EC 1.2.1.3
   20-oxo-LTE4 + H2O + NAD+ → 20-COOH-LTE4 + 2 H+ + NADH  (peroxisome)
   Genes: ALDH3A2 or ALDH2 or ALDH1B1 or ALDH9A1 or ALDH7A1
   Evidence: PMID 12054595

156. long-chain-fatty-acid-CoA ligase (20-COOH-LTE4) (MAR01290), EC 6.2.1.3
   20-COOH-LTE4 + ATP + CoA → 20-COOH-LTE4-CoA + AMP + PPi  (peroxisome)
   Genes: ACSL4 or ACSBG1 or ACSL3 or ACSBG2 or SLC27A2 or ACSL1 or ACSL6 or ACSL5
   Evidence: PMID 9784915

157. acyl-CoA oxidase (20-COOH-LTE4-CoA) (MAR01291), EC 1.3.3.6
   20-COOH-LTE4-CoA + FAD → (18E)-20-oxo-20-CoA-LTE4 + FADH2  (peroxisome)
   Genes: ACOX3 or ACOX1
   Evidence: PMID 12054595

158. enoyl-CoA hydratase ((18E)-20-oxo-20-CoA-LTE4) (MAR01292), EC 4.2.1.17
   (18E)-20-oxo-20-CoA-LTE4 + H2O → 18(R)-hydroxy-20-oxo-20-CoA-LTE4  (peroxisome)
   Genes: HADHA and EHHADH and ECI1 and ECI2
   Evidence: PMID 12054595

159. 3-hydroxyacyl-CoA dehydrogenase (18(R)-hydroxy-20-oxo-20-CoA-LTE4) (MAR01293), EC 1.1.1.35, 1.1.1.211
   18(R)-hydroxy-20-oxo-20-CoA-LTE4 + NAD+ → 20-COOH-18-oxo-LTE4-CoA + H+ + NADH  (peroxisome)
   Genes: ACAA1 and EHHADH and HSD17B4
   Evidence: PMID 12054595, 12054595

160. acetyl-CoA C-acyltransferase (20-COOH-18-oxo-LTE4-CoA) (MAR01294), EC 2.3.1.16
   20-COOH-18-oxo-LTE4-CoA + CoA → acetyl-CoA + omega-COOH-dinor-LTE4-CoA  (peroxisome)
   Genes: ACAA1 and MYO5B
   Evidence: PMID 12054595

161. palmitoyl-CoA hydrolase (18-COOH-LTE4) (MAR01295), EC 3.1.2.2
   18-COOH-LTE4 + CoA + H+ ⇌ H2O + omega-COOH-dinor-LTE4-CoA  (peroxisome)
   Genes: ACOT7 or ACOT2 or BAAT or ACOT4 or ACOT1 or ACOT6
   Evidence: PMID 11673457

162. acyl-CoA oxidase (omega-COOH-dinor-LTE4-CoA) (MAR01296), EC 1.3.3.6
   FAD + omega-COOH-dinor-LTE4-CoA → 18-COOH-(16E)-dinor-LTE5-CoA + FADH2  (peroxisome)
   Genes: ACAA1 or ACOX3 or ACOX1 or ACOX2
   Evidence: PMID 12054595

163. 2,4-dienoyl-CoA reductase (18-COOH-(15E)-dinor-LTE4-CoA) (MAR01297), EC 1.3.1.34
   18-COOH-(15E)-dinor-LTE4-CoA + NADP+ ⇌ 18-COOH-(16E)-dinor-LTE5-CoA + H+ + NADPH  (peroxisome)
   Genes: DECR2
   Evidence: PMID 12054595

164. Delta(3)-Delta(2)-enoyl-CoA isomerase (16e-18-oxo-18-CoA-dinor-LTE4) (MAR01298), EC 5.3.3.8
   16e-18-oxo-18-CoA-dinor-LTE4 ⇌ 18-COOH-(15E)-dinor-LTE4-CoA  (peroxisome)
   Genes: HADHA and EHHADH and ECI1 and ECI2
   Evidence: PMID 12054595

165. enoyl-CoA hydratase (16e-18-oxo-18-CoA-dinor-LTE4) (MAR01299), EC 4.2.1.17
   16e-18-oxo-18-CoA-dinor-LTE4 + H2O → 16(S)-hydroxy-18-oxo-18-CoA-LTE4  (peroxisome)
   Genes: HADHA and EHHADH and ECI1 and ECI2
   Evidence: PMID 12054595

166. 3-hydroxyacyl-CoA dehydrogenase (16(S)-hydroxy-18-oxo-18-CoA-LTE4) (MAR01300), EC 1.1.1.35, 1.1.1.211
   16(S)-hydroxy-18-oxo-18-CoA-LTE4 + NAD+ → 16,18-oxo-18-CoA-dinor-LTE4 + H+ + NADH  (peroxisome)
   Genes: ACAA1 and EHHADH and HSD17B4
   Evidence: PMID 12054595, 12054595

167. acetyl-CoA C-acyltransferase (16e-18-oxo-18-CoA-dinor-LTE4) (MAR01301), EC 2.3.1.16
   16e-18-oxo-18-CoA-dinor-LTE4 + CoA + H2O → acetyl-CoA + 5 H+ + omega-COOH-tetranor-LTE3-CoA  (peroxisome)
   Genes: ACAA1 and MYO5B

168. choloyl-CoA hydrolase (omega-COOH-tetranor-LTE3-CoA) (MAR01302), EC 3.1.2.27, 2.3.1.65
   H+ + H2O + omega-COOH-tetranor-LTE3-CoA → CoA + omega-COOH-tetranor-LTE3  (peroxisome)
   Genes: ACOT8 or BAAT

169. acyl-CoA oxidase (omega-COOH-tetranor-LTE3-CoA) (MAR01303), EC 1.3.3.6
   FAD + 3 H+ + omega-COOH-tetranor-LTE3-CoA → (13E)-tetranor-16-oxo-16-CoA-LTE4 + FADH2  (peroxisome)
   Genes: ACOX3 or ACOX1

170. palmitoyl-CoA hydrolase ((13E)-tetranor-16-oxo-16-CoA-LTE4) (MAR01304), EC 3.1.2.2
   (13E)-tetranor-16-oxo-16-CoA-LTE4 + H2O → (13E)-tetranor-16-carboxy-LTE4 + CoA + H+  (peroxisome)
   Genes: ACOT7 or ACOT2 or BAAT or ACOT4 or ACOT1 or ACOT6
   Evidence: PMID 11673457